A KEGG organism pathway
Organism: Corynebacterium pseudotuberculosis 1/06-A (Prokaryotes > Bacteria > Actinomycetota > Corynebacterium)
Projected from a reference pathway through KEGG orthologs, so not all of it need apply to this organism.

Reactions:
* Nitrite => Nitric oxide. Nitric oxide + H2O + Ferricytochrome c <=> Nitrite + Ferrocytochrome c + H+ (R00783, EC 1.7.2.1). Catalysed by nitrite reductase (NO-forming): aniA (Cp106_0545).
* Nitrite => Nitric oxide. Nitric oxide + H2O + Oxidized azurin <=> Nitrite + Reduced azurin + H+ (R00785, EC 1.7.2.1). Catalysed by nitrite reductase (NO-forming): aniA.
* Nitrite => Ammonia. Ammonia + 2 H2O + 6 Ferricytochrome c <=> Nitrite + 6 Ferrocytochrome c + 6 H+ (R05712, EC 1.7.2.2). Catalysed by nitrite reductase (cytochrome c-552): nrfA (Cp106_1807); cytochrome c nitrite reductase small subunit: nrfC (Cp106_1808).
* Ammonia => L-Glutamine. ATP + L-Glutamate + Ammonia <=> ADP + Orthophosphate + L-Glutamine (R00253, EC 6.3.1.2). Catalysed by glutamine synthetase: glnA (Cp106_1428), glnA2 (Cp106_1445).
* L-Glutamate <=> Ammonia. L-Glutamate + NADP+ + H2O <=> 2-Oxoglutarate + Ammonia + NADPH + H+ (R00248, EC 1.4.1.4). Catalysed by glutamate dehydrogenase (NADP+): gdh (Cp106_1321).
* CO2 => HCO3-. HCO3- + H+ <=> CO2 + H2O (R10092, EC 4.2.1.1). Catalysed by carbonic anhydrase: cynT (Cp106_0566), bca (Cp106_1726).
* 2-Nitropropane => Nitrite. Ethylnitronate + Oxygen + Reduced FMN <=> Acetaldehyde + Nitrite + FMN + H2O (R00025, EC 1.13.12.16). Catalysed by nitronate monooxygenase: yrpB (Cp106_0684).

This pathway is Nitrogen metabolism - Corynebacterium pseudotuberculosis 1/06-A.
KEGG pathway cod00910
Class: Metabolism > Energy metabolism

The biological process of the nitrogen cycle is a complex interplay among different microorganisms catalyzing different reactions, where nitrogen is found in various oxidation states ranging from +5 in nitrate to -3 in ammonia. The core nitrogen cycle involves four reduction pathways and two oxidation pathways. Nitrogen fixation is the process of reducing atmospheric molecular nitrogen to ammonia, a biologically useful reduced form incorporated into amino acids and other vital compounds. The ability of fixing atmospheric nitrogen by the nitrogenase enzyme complex is present in restricted prokaryotes (diazotrophs). The other reduction pathways are assimilatory nitrate reduction and dissimilatory nitrate reduction both for conversion to ammonia, and denitrification. Denitrification is a respiration in which nitrate or nitrite is reduced as a terminal electron acceptor under low oxygen or anoxic conditions, producing gaseous nitrogen compounds (N2, NO and N2O) to the atmosphere. The two oxidation pathways are nitrification and anaerobic ammonium oxidation (anammox). Nitrification is the oxidation of ammonia (NH3) with oxygen into nitrite followed by the oxidation of nitrite into nitrate. The first step is performed by ammonia-oxidizing microorganisms (e.g., Nitrosomonas and Nitrosococcus) and the second step by nitrite-oxidizing microorganisms (e.g., Nitrobacter). Anammox is a biochemical process of oxidizing ammonium (NH4+) into dinitrogen gas (N2) using nitrite as an electron acceptor. It occurs in the anammoxosome, a membrane bound compartment inside the cytoplasm, of anammox bacteria (e.g., Planctomycetes).
